blankName (saracardoso/Metabolic_Models): Glycosphingolipid biosynthesis-globo series
Organism: Homo sapiens
10 reactions and 13 genes.

1. MAR00806, EC 2.4.1.79
   globotriaosylceramide + UDP-N-acetyl-D-galactosamine => globoside + H+ + UDP  (lysosome)
   Genes: B3GALNT1 Closed in the default model.

2. MAR00801, EC 2.4.1.228
   LacCer pool + UDP-galactose => globotriaosylceramide + H+ + UDP  (cytosol)
   Genes: A4GALT Closed in the default model.

3. MAR00803, EC 3.2.1.22
   globotriaosylceramide + H2O => galactose + LacCer pool  (cytosol)
   Genes: GLA

4. MAR00805, EC 2.4.1.79
   globotriaosylceramide + UDP-N-acetyl-D-galactosamine => globoside + H+ + UDP  (cytosol)
   Genes: B3GALNT1 Closed in the default model.

5. MAR00807, EC 3.2.1.52
   globoside + H2O => globotriaosylceramide + N-acetylgalactosamine  (cytosol)
   Genes: HEXB or HEXD or HEXA

6. MAR00809, EC 2.4.1.-
   globoside + UDP-galactose => galactosylgloboside + H+ + UDP  (cytosol)
   Genes: B3GALT5

7. MAR00812, EC 2.4.99.4
   CMP-N-acetylneuraminate + galactosylgloboside => CMP + monosialylgalactosylgloboside  (cytosol)
   Genes: ST3GAL1 or ST3GAL4 or ST3GAL2

8. MAR00814, EC 2.4.99.8
   monosialylgalactosylgloboside + UDP-N-acetyl-D-galactosamine => H+ + UDP + V3(NeuAc)2-Gb5Cer  (cytosol)
   Genes: ST8SIA1

9. MAR00810, EC 2.4.1.88
   globoside + UDP-N-acetyl-D-galactosamine => H+ + IV3GalNAca-Gb4Cer + UDP  (cytosol)
   Genes: GBGT1

10. MAR00811, EC 3.2.1.49
   H2O + IV3GalNAca-Gb4Cer => globoside + N-acetylgalactosamine  (cytosol)
   Genes: NAGA

Genes: A4GALT, GLA, B3GALNT1, HEXB, HEXD, HEXA, B3GALT5, GBGT1, NAGA, ST3GAL1, ST3GAL4, ST3GAL2, ST8SIA1